Lipopolysaccharide Biosynthesis / Recycling in an organism or community that the file does not name
Subsystem of bin_64_operams (gzampieri/coco_paper), a genome-scale metabolic model of an organism or community that the file does not name. It holds 47 reactions and 21 genes.
The model file names no subsystems; reactions are grouped by the subsystem or pathway that their identifiers have in BiGG, VMH, KEGG or MetaCyc, so a group may be only a fragment of its pathway.

1. KDO(2)-lipid IV A transport via ABC system (periplasm to extracellular)
   ATP [cytosol] + H2O [cytosol] + KDO(2)-lipid IV(A) [periplasm] → ADP [cytosol] + H+ [cytosol] + Phosphate [cytosol] + KDO(2)-lipid IV(A) [extracellular space]
   Genes: bin_64_operams__15_14 or bin_64_operams__69_2 or (bin_64_operams__2_87 and bin_64_operams__69_2)

2. 3-deoxy -D-manno-octulosonic -acid 8-phosphate synthase, EC 2.5.1.55
   D-Arabinose 5-phosphate + H2O + Phosphoenolpyruvate → 3-Deoxy-D-manno-octulosonate 8-phosphate + Phosphate  (cytosol)
   Genes: bin_64_operams__2_79

3. 3-deoxy-manno-octulosonate-8-phosphatase, EC 3.1.3.45
   H2O + 3-Deoxy-D-manno-octulosonate 8-phosphate → 3-Deoxy-D-manno-2-octulosonate + Phosphate  (cytosol)
   Genes: bin_64_operams__2_88

4. 3-deoxy-manno-octulosonate cytidylyltransferase, EC 2.7.7.38
   CTP + 3-Deoxy-D-manno-2-octulosonate → CMP-3-deoxy-D-manno-octulosonate + Diphosphate  (cytosol)
   Genes: bin_64_operams__2_80

5. 3-deoxy-D-manno-octulosonic acid transferase, EC 2.4.99.12
   CMP-3-deoxy-D-manno-octulosonate + 2,3,2'3'-Tetrakis(beta-hydroxymyristoyl)-D-glucosaminyl-1,6-beta-D-glucosamine 1,4'-bisphosphate → CMP + H+ + KDO-lipid IV(A)  (cytosol)
   Genes: bin_64_operams__2_77

6. 3-deoxy-D-manno-octulosonic acid transferase, EC 2.4.99.13
   CMP-3-deoxy-D-manno-octulosonate + KDO-lipid IV(A) → CMP + H+ + KDO(2)-lipid IV(A)  (cytosol)
   Genes: bin_64_operams__2_77

7. Endotoxin Synthesis (lauroyl transferase), EC 2.3.1.241
   Dodecanoyl-ACP (n-C12:0ACP) + KDO(2)-lipid IV(A) → Acyl carrier protein + KDO(2)-lipid IV(A) with laurate  (cytosol)
   Genes: bin_64_operams__17_12

8. UDP-N-acetylglucosamine acyltransferase, EC 2.3.1.129
   (R)-3-Hydroxytetradecanoyl-[acyl-carrier protein] + UDP-N-acetyl-D-glucosamine ⇌ Acyl carrier protein + UDP-3-O-(3-hydroxytetradecanoyl)-N-acetylglucosamine  (cytosol)
   Genes: bin_64_operams__14_18 or bin_64_operams__2_89

9. UDP-2-N-acetylglucose-2,3-diamine acyltransferase
   (R)-3-Hydroxytetradecanoyl-[acyl-carrier protein] + UDP-2-N-acetylglucose-2,3-diamine ⇌ Acyl carrier protein + H+ + UDP-3-N-(3-hydroxytetradecanoyl)-2-N-acetylglucosediamine  (cytosol)

10. UDP-3-N-2-N-acetylglucosediamine deacetylase
   H2O + UDP-3-N-(3-hydroxytetradecanoyl)-2-N-acetylglucosediamine → Acetate + UDP-3-N-(3-hydroxytetradecanoyl)-glucose-2,3-diamine  (cytosol)

11. UDP-3-N-(3-hydroxymyristoyl)glucosediamine 2-N-acyltransferase
   (R)-3-Hydroxytetradecanoyl-[acyl-carrier protein] + UDP-3-N-(3-hydroxytetradecanoyl)-glucose-2,3-diamine → Acyl carrier protein + H+ + UDP-2,3-bis(3-hydroxytetradecanoyl)glucosediamine  (cytosol)

12. Lipid A disaccaride synthase (glucosediaminyl)
   2,3-Bis(3-hydroxytetradecanoyl)-beta-D-glucosediamine 1-phosphate + UDP-2,3-bis(3-hydroxytetradecanoyl)glucosediamine → H+ + UDP + Lipid A Disaccharide (glucosediaminyl)  (cytosol)

13. Tetraacyldisaccharide 4'kinase (glucosediaminyl)
   ATP + Lipid A Disaccharide (glucosediaminyl) → ADP + H+ + 2,3,2'3'-Tetrakis(beta-hydroxymyristoyl)-D-glucosaminyl-1,6-beta-D-glucosediaminyl 1,4'-bisphosphate  (cytosol)
   Genes: bin_64_operams__2_81

14. 3-deoxy-D-manno-octulosonic acid transferase (glucosediaminyl)
   CMP-3-deoxy-D-manno-octulosonate + 2,3,2'3'-Tetrakis(beta-hydroxymyristoyl)-D-glucosaminyl-1,6-beta-D-glucosediaminyl 1,4'-bisphosphate → CMP + H+ + KDO-lipid IV(A) (glucosediaminyl)  (cytosol)
   Genes: bin_64_operams__2_77

15. 3-deoxy-D-manno-octulosonic acid transferase (glucosediaminyl)
   CMP-3-deoxy-D-manno-octulosonate + KDO-lipid IV(A) (glucosediaminyl) → CMP + H+ + KDO(2)-lipid IV(A) (glucosediaminyl)  (cytosol)
   Genes: bin_64_operams__2_77

16. Endotoxin Synthesis (lauroyl transferase) (glucosediaminyl)
   Dodecanoyl-ACP (n-C12:0ACP) + KDO(2)-lipid IV(A) (glucosediaminyl) → Acyl carrier protein + KDO(2)-lipid IV(A) with laurate (glucosediaminyl)  (cytosol)
   Genes: bin_64_operams__17_12

17. Endotoxin Synthesis (myristoyl transferase) (glucosediaminyl)
   Myristoyl-ACP (n-C14:0ACP) + KDO(2)-lipid IV(A) with laurate (glucosediaminyl) → Acyl carrier protein + KDO(2)-lipid (A) (glucosediaminyl)  (cytosol)

18. Heptosyltransferase I (LPS core synthesis) (glucosediaminyl)
   ADP-L-glycero-D-manno-heptose + KDO(2)-lipid (A) (glucosediaminyl) → ADP + H+ + Heptosyl-kdo2-lipidA (glucosediaminyl)  (cytosol)

19. Heptosyltransferase II (LPS core synthesis) (glucosediaminyl)
   ADP-L-glycero-D-manno-heptose + Heptosyl-kdo2-lipidA (glucosediaminyl) → ADP + H+ + Heptosyl-heptosyl-kdo2-lipidA (glucosediaminyl)  (cytosol)
   Genes: bin_64_operams__4_30

20. Glucosyltransferase (LPS core synthesis) (glucosediamine) (glucosyl-(1->4Hep1)-heptosyl-(1->3)-heptosyl-(1->5)-kdo2-lipidA)
   UDPglucose + Heptosyl-heptosyl-kdo2-lipidA (glucosediaminyl) → H+ + UDP + Glucosyl-heptosyl-heptosyl-kdo2-lipidA (glucosediamine)  (cytosol)

21. Heptosyltransferase (LPS core synthesis) (glucosediamine) (heptosyl-(1->3Hep2)-glucosyl-(1->4Hep1)-heptosyl-(1->3)-heptosyl-(1->5)-kdo2-lipidA)
   ADP-L-glycero-D-manno-heptose + Glucosyl-heptosyl-heptosyl-kdo2-lipidA (glucosediamine) → ADP + H+ + Heptosyl-glucosyl-heptosyl-heptosyl-kdo2-lipidA (glucosediamine)  (cytosol)

22. Geobacter metallireucens modelified lipid A transport via ABC system (periplasm)
   ATP [cytosol] + H2O [cytosol] + Heptosyl-glucosyl-heptosyl-heptosyl-kdo2-lipidA (glucosediamine) [cytosol] → ADP [cytosol] + H+ [cytosol] + Phosphate [cytosol] + Heptosyl-glucosyl-heptosyl-heptosyl-kdo2-lipidA (glucosediamine) [periplasm]
   Genes: bin_64_operams__2_83

23. 4-amino-4-deoxy-L-arabinotransferase (LPS lipid A modification, periplasmic face of membrane))
   Undecaprenyl phosphate-4-amino-4-deoxy-L-arabinose + Heptosyl-glucosyl-heptosyl-heptosyl-kdo2-lipidA (glucosediamine) → Undecaprenyl phosphate + 4-Amino-4-deoxy-L-arabinose modified core oligosaccharide lipid A (G. metallireducens, variant 2)  (periplasm)

24. G. metallireducens core lipid A transport via ABC system (periplasm to extracellular)
   ATP [cytosol] + H2O [cytosol] + 4-Amino-4-deoxy-L-arabinose modified core oligosaccharide lipid A (G. metallireducens, variant 2) [periplasm] → ADP [cytosol] + H+ [cytosol] + Phosphate [cytosol] + 4-Amino-4-deoxy-L-arabinose modified core oligosaccharide lipid A (G. metallireducens, variant 2) [extracellular space]
   Genes: bin_64_operams__2_87 and bin_64_operams__69_2

25. Undecaprenyl phosphate transport (cytoplasm to periplasm)
   Undecaprenyl phosphate [periplasm] → Undecaprenyl phosphate [cytosol]

26. UDP-N-2,N-3-di-(3-hydroxyacyl)glucosediamine pyrophosphatase
   H2O + UDP-2,3-bis(3-hydroxytetradecanoyl)glucosediamine → 2 H+ + UMP + 2,3-Bis(3-hydroxytetradecanoyl)-beta-D-glucosediamine 1-phosphate  (cytosol)

27. UDP-3-O-acetylglucosamine deacetylase, EC 3.5.1.108
   H2O + UDP-3-O-(3-hydroxytetradecanoyl)-N-acetylglucosamine → Acetate + UDP-3-O-(3-hydroxytetradecanoyl)-D-glucosamine  (cytosol)

28. UDP-3-O-(3-hydroxymyristoyl)glucosamine acyltransferase, EC 2.3.1.191
   (R)-3-Hydroxytetradecanoyl-[acyl-carrier protein] + UDP-3-O-(3-hydroxytetradecanoyl)-D-glucosamine → Acyl carrier protein + H+ + UDP-2,3-bis(3-hydroxytetradecanoyl)glucosamine  (cytosol)

29. Lipid A disaccaride synthase, EC 2.4.1.182
   2,3-Bis(3-hydroxytetradecanoyl)-beta-D-glucosaminyl 1-phosphate + UDP-2,3-bis(3-hydroxytetradecanoyl)glucosamine → H+ + Lipid A Disaccharide + UDP  (cytosol)
   Genes: bin_64_operams__2_85

30. Tetraacyldisaccharide 4'kinase, EC 2.7.1.130
   ATP + Lipid A Disaccharide → ADP + H+ + 2,3,2'3'-Tetrakis(beta-hydroxymyristoyl)-D-glucosaminyl-1,6-beta-D-glucosamine 1,4'-bisphosphate  (cytosol)
   Genes: bin_64_operams__2_81

31. UDP-sugar hydrolase, EC 3.6.1.54
   H2O + UDP-2,3-bis(3-hydroxytetradecanoyl)glucosamine → 2 H+ + 2,3-Bis(3-hydroxytetradecanoyl)-beta-D-glucosaminyl 1-phosphate + UMP  (cytosol)

32. Endotoxin Synthesis (myristoyl transferase), EC 2.3.1.243
   KDO(2)-lipid IV(A) with laurate + Myristoyl-ACP (n-C14:0ACP) → Acyl carrier protein + KDO(2)-lipid (A)  (cytosol)

33. Lipid A transport via ABC system (periplasm)
   ATP [cytosol] + H2O [cytosol] + KDO(2)-lipid (A) [cytosol] → ADP [cytosol] + H+ [cytosol] + Phosphate [cytosol] + KDO(2)-lipid (A) [periplasm]
   Genes: bin_64_operams__2_83

34. Lipid A transport via ABC system (periplasm to extracellular)
   ATP [cytosol] + H2O [cytosol] + KDO(2)-lipid (A) [periplasm] → ADP [cytosol] + H+ [cytosol] + Phosphate [cytosol] + KDO(2)-lipid (A) [extracellular space]
   Genes: bin_64_operams__15_14 or bin_64_operams__69_2 or (bin_64_operams__2_87 and bin_64_operams__69_2)

35. Phosphoethanolamine transferase (c-C16:1)
   KDO(2)-lipid (A) + Phosphatidylethanolamine (dihexadec-9enoyl, n-C16:1) → 1,2-Diacyl-sn-glycerol (dihexadec-9-enoyl, n-C16:1) + Phosphoethanolamine KDO(2)-lipid (A)  (periplasm)

36. Phosphoethanolamine lipid A transport via ABC system (periplasm to extracellular)
   ATP [cytosol] + H2O [cytosol] + Phosphoethanolamine KDO(2)-lipid (A) [periplasm] → ADP [cytosol] + H+ [cytosol] + Phosphate [cytosol] + Phosphoethanolamine KDO(2)-lipid (A) [extracellular space]
   Genes: bin_64_operams__15_14 or bin_64_operams__69_2

37. Phosphoethanolamine transferase (c-C16:1)
   KDO(2)-lipid (A) + Phosphatidylethanolamine (dioctadec-11-enoyl, n-C18:1) → 1,2-Diacyl-sn-glycerol (dioctadec-11-enoyl, n-C18:1) + Phosphoethanolamine KDO(2)-lipid (A)  (periplasm)

38. Sedoheptulose 7-phosphate isomerase, EC 5.3.1.28
   Sedoheptulose 7-phosphate → D-Glycero-D-manno-heptose 7-phosphate  (cytosol)
   Genes: bin_64_operams__39_3 or bin_64_operams__4_31

39. D-glycero-D-manno-heptose 7-phosphate kinase
   ATP + D-Glycero-D-manno-heptose 7-phosphate → ADP + D-Glycero-D-manno-heptose 1,7-bisphosphate + H+  (cytosol)

40. D-glycero-D-manno-heptose 1,7-bisphosphate phosphatase
   D-Glycero-D-manno-heptose 1,7-bisphosphate + H2O → D-Glycero-D-manno-heptose 1-phosphate + Phosphate  (cytosol)
   Genes: bin_64_operams__4_35

41. D-glycero-D-manno-hepose 1-phosphate adenyltransferase, EC 2.7.7.70
   ATP + D-Glycero-D-manno-heptose 1-phosphate + H+ → ADP-D-glycero-D-manno-heptose + Diphosphate  (cytosol)

42. ADP-D-glycero-D-manno-heptose epimerase, EC 5.1.3.20
   ADP-D-glycero-D-manno-heptose → ADP-L-glycero-D-manno-heptose  (cytosol)
   Genes: bin_64_operams__92_3

43. UDP-N-acetylglucosamine 3-dehydrogenase, NAD-dependent
   NAD+ + UDP-N-acetyl-D-glucosamine ⇌ H+ + NADH + UDP-2-acetamido-2-deoxy-alpha-D-ribo-hexopyranos-3-ulose  (cytosol)
   Genes: bin_64_operams__50_6

44. UDP-2-acetamido-2-deoxy-alpha-D-ribo-hexopyranos-3-ulose 3-aminotransferase
   L-Glutamate + UDP-2-acetamido-2-deoxy-alpha-D-ribo-hexopyranos-3-ulose ⇌ 2-Oxoglutarate + UDP-2-N-acetylglucose-2,3-diamine  (cytosol)
   Genes: bin_64_operams__3_66

45. UDP-4''-ketopentose:UDP-4-amino-4-deoxy-L-arabinose aminotransferase, EC 2.6.1.87
   L-Glutamate + UDP-4-keto-pyranose ⇌ 2-Oxoglutarate + Uridine 5''-diphospho-{beta}-4-deoxy-4-amino-L-arabinose  (cytosol)
   Genes: bin_64_operams__2_75

46. UDP-glucuronate C-4'' decarboxylase, EC 1.1.1.305
   NAD+ + UDP-D-glucuronate → CO2 + NADH + UDP-4-keto-pyranose  (cytosol)

47. Transport (cytoplasm to periplasm)
   Undecaprenyl phosphate-4-amino-4-deoxy-L-arabinose [cytosol] → Undecaprenyl phosphate-4-amino-4-deoxy-L-arabinose [periplasm]

Genes: bin_64_operams__92_3, bin_64_operams__17_12, bin_64_operams__15_14, bin_64_operams__69_2, bin_64_operams__2_83, bin_64_operams__2_87, bin_64_operams__4_35, bin_64_operams__4_30, bin_64_operams__2_80, bin_64_operams__2_88, bin_64_operams__2_79, bin_64_operams__2_85, bin_64_operams__2_77, bin_64_operams__39_3, bin_64_operams__4_31, bin_64_operams__2_81, bin_64_operams__50_6, bin_64_operams__3_66, bin_64_operams__14_18, bin_64_operams__2_89, bin_64_operams__2_75